Cardiolipin Biosynthesis CL(18:0/18:0/22:5(7Z,10Z,13Z,16Z,19Z)/18:0) (SMP0069530, PW070543)

Organism: Mus musculus
Category: Metabolic

Summary:
Cardiolipin (CL) is an important component of the inner mitochondrial membrane where it constitutes about 20% of the total lipid composition. It is essential for the optimal function of numerous enzymes that are involved in mitochondrial energy metabolism (Wikipedia). Cardiolipin biosynthesis occurs mainly in the mitochondria, but there also exists an alternative synthesis route for CDP-diacylglycerol that takes place in the endoplasmic reticulum. This second route may supplement this pathway. All membrane-localized enzymes are coloured dark green in the image. First, dihydroxyacetone phosphate (or glycerone phosphate) from glycolysis is used by the cytosolic enzyme glycerol-3-phosphate dehydrogenase [NAD(+)] to synthesize sn-glycerol 3-phosphate. Second, the mitochondrial outer membrane enzyme glycerol-3-phosphate acyltransferase esterifies an acyl-group to the sn-1 position of sn-glycerol 3-phosphate to form 1-acyl-sn-glycerol 3-phosphate (lysophosphatidic acid or LPA). Third, the enzyme 1-acyl-sn-glycerol-3-phosphate acyltransferase converts LPA into phosphatidic acid (PA or 1,2-diacyl-sn-glycerol 3-phosphate) by esterifying an acyl-group to the sn-2 position of the glycerol backbone. PA is then transferred to the inner mitochondrial membrane to continue cardiolipin synthesis. Fourth, magnesium-dependent phosphatidate cytidylyltransferase catalyzes the conversion of PA into CDP-diacylglycerol. Fifth, CDP-diacylglycerol--glycerol-3-phosphate 3-phosphatidyltransferase synthesizes phosphatidylglycerophosphate (PGP). Sixth, phosphatidylglycerophosphatase and protein-tyrosine phosphatase dephosphorylates PGP to form phosphatidylglycerol (PG). Last, cardiolipin synthase catalyzes the synthesis of cardiolipin by transferring a phosphatidyl group from a second CDP-diacylglycerol to PG. It requires a divalent metal cation cofactor.

Steps:
1. NADH + Dihydroxyacetone phosphate + Hydrogen Ion => NAD + Glycerol 3-phosphate; catalyst: Glycerol-3-phosphate dehydrogenase [NAD(+)], cytoplasmic (Gpd1)
2. Stearoyl-CoA + Glycerol 3-phosphate => Coenzyme A + LPA(18:0/0:0); catalyst: Glycerol-3-phosphate acyltransferase 1, mitochondrial (Gpam)
3. Stearoyl-CoA + LPA(18:0/0:0) => Coenzyme A + PA(18:0/18:0); catalyst: 1-acyl-sn-glycerol-3-phosphate acyltransferase epsilon (Agpat5)
4. Transport: PA(18:0/18:0) [Mitochondrial Outer Membrane] => PA(18:0/18:0) [Mitochondrial Inner Membrane]
5. Cytidine triphosphate + PA(18:0/18:0) => Pyrophosphate + CDP-DG(18:0/18:0); catalyst: Phosphatidate cytidylyltransferase 2 (Cds2); EC 2.7.7.41
6. CDP-DG(18:0/18:0) + Glycerol 3-phosphate => Cytidine monophosphate + PGP(18:0/18:0); catalyst: CDP-diacylglycerol--glycerol-3-phosphate 3-phosphatidyltransferase, mitochondrial (Pgs1); EC 2.7.8.5
7. Water + PGP(18:0/18:0) => PG(18:0/18:0) + Phosphate; catalyst: Phosphatidylglycerophosphatase and protein-tyrosine phosphatase 1 (Ptpmt1)
8. CDP-DG(22:5(7Z,10Z,13Z,16Z,19Z)/18:0) + PG(18:0/18:0) => CL(18:0/18:0/22:5(7Z,10Z,13Z,16Z,19Z)/18:0) + Cytidine monophosphate; catalyst: Cardiolipin synthase (CMP-forming) (Crls1)

Linked pathways:
Glycolysis via Dihydroxyacetone phosphate

Proteins:
Glycerol-3-phosphate acyltransferase 1, mitochondrial (Gpam, Q61586); Phosphatidylglycerophosphatase and protein-tyrosine phosphatase 1 (Ptpmt1, Q66GT5); CDP-diacylglycerol--glycerol-3-phosphate 3-phosphatidyltransferase, mitochondrial (Pgs1, Q8BHF7); Phosphatidate cytidylyltransferase 2 (Cds2, Q99L43); 1-acyl-sn-glycerol-3-phosphate acyltransferase epsilon (Agpat5, Q9D1E8); Cardiolipin synthase (CMP-forming) (Crls1, Q80ZM8); Glycerol-3-phosphate dehydrogenase [NAD(+)], cytoplasmic (Gpd1, P13707)

Metabolites:
CDP-DG(18:0/18:0); CDP-DG(22:5(7Z,10Z,13Z,16Z,19Z)/18:0); CL(18:0/18:0/22:5(7Z,10Z,13Z,16Z,19Z)/18:0); Coenzyme A; Cytidine monophosphate; Cytidine triphosphate; Dihydroxyacetone phosphate; Glycerol 3-phosphate; Hydrogen Ion; LPA(18:0/0:0); NAD; NADH; PA(18:0/18:0); PG(18:0/18:0); PGP(18:0/18:0); Phosphate; Pyrophosphate; Stearoyl-CoA; Water